Biotin metabolism in uncultured Bacteroides sp.
Subsystem of 162156.0 (lanl/friendlyNets), a genome-scale metabolic model of uncultured Bacteroides sp.. It holds 7 reactions and 6 genes.
The model file names no subsystems; reactions are grouped by the subsystem or pathway that their identifiers have in BiGG, VMH, KEGG or MetaCyc, so a group may be only a fragment of its pathway.

reaction | equation | compartment | EC | gene rule | PMID
rxn00792_c0: Biotin:CoA ligase (AMP-forming) | BIOT + ATP -> PPi + Biotinyl-5-AMP | cytosol | 6.2.1.11, 6.3.4.10, 6.3.4.11 | SCJ35013.1 | -
rxn06864_c0: Biotinyl-5'-AMP:apo-[carboxylase] ligase (AMP-forming) | Biotinyl-5-AMP + Apo-[carboxylase] <-> AMP + H+ + Holo-[carboxylase] | cytosol | 6.3.4.10, 6.3.4.11, 6.3.4.15 | SCJ35013.1 | -
rxn02297_c0: 6-Carboxyhexanoyl-CoA:L-alanine C-carboxyhexanoyltransferase (decarboxylating) | Pimeloyl-CoA + L-Alanine + H+ -> CoA + CO2 + 8-Amino-7-oxononanoate | cytosol | 2.3.1.47 | SCJ92402.1 | -
rxn02312_c0: S-Adenosyl-L-methionine:8-amino-7-oxononanoate aminotransferase | 8-Amino-7-oxononanoate + S-Adenosyl-L-methionine <-> 7-8-Diaminononanoate + S-Adenosyl-4-methylthio-2-oxobutanoate | cytosol | 2.6.1.62 | SCJ92407.1 | -
rxn02277_c0: 7,8-Diaminononanoate:carbon-dioxide cyclo-ligase | ATP + CO2 + 7-8-Diaminononanoate -> Dethiobiotin + ADP + Phosphate + 3 H+ | cytosol | 6.3.3.3 | SCJ92381.1 | -
rxn16573_c0: pimelyl-[acyl-carrier protein] methyl ester hydrolase | O-[S-(6-methoxycarbonylhexanoyl)pantetheine-4'-phosphoryl]-L-serine(1-) residue + H2O <-> Methanol + 7-Hydroxy-7-oxoheptanoyl-[acyl-carrier protein] | cytosol | 3.1.1.85 | SCJ92396.1 or SCI96145.1 | -
rxn21864_c0: RXN-11484 | L-Alanine + H+ + 7-Hydroxy-7-oxoheptanoyl-[acyl-carrier protein] -> CO2 + 8-Amino-7-oxononanoate + ACP | cytosol | 2.3.1.47 | SCJ92402.1 | -

Genes: SCJ35013.1, SCJ92407.1, SCJ92381.1, SCJ92402.1, SCJ92396.1, SCI96145.1